One subsystem of bin42.mdl (vicru93/Community-scale-metabolic-modelling-in-AD), a genome-scale metabolic model of an organism or community that the file does not name: 5 reactions and 20 genes.
The model file names no subsystems; reactions are grouped by the subsystem or pathway that their identifiers have in BiGG, VMH, KEGG or MetaCyc, so a group may be only a fragment of its pathway.

1. Coenzyme B:coenzyme M:methanophenazine oxidoreductase, EC 1.8.98.1
   H+ + CoM-S-S-CoB + Dihydromethanophenazine <=> CoM + HTP + Methanophenazine  (cytosol)
   Genes: (bin42.fa_assembly.RAST.CDS.784_mRNA and bin42.fa_assembly.RAST.CDS.784) or (bin42.fa_assembly.RAST.CDS.1784_mRNA and bin42.fa_assembly.RAST.CDS.1783 and bin42.fa_assembly.RAST.CDS.1784 and bin42.fa_assembly.RAST.CDS.1783_mRNA and bin42.fa_assembly.RAST.CDS.1608_mRNA and bin42.fa_assembly.RAST.CDS.1608)

2. S-(hydroxymethyl)glutathione synthase, EC 4.4.1.22
   GSH + Formaldehyde <=> S-(Hydroxymethyl)glutathione  (cytosol)

3. ATP:D-fructose-6-phosphate 1-phosphotransferase, EC 2.7.1.11
   ATP + D-fructose-6-phosphate => ADP + H+ + D-fructose-1,6-bisphosphate  (cytosol)
   Genes: bin42.fa_assembly.RAST.CDS.702_mRNA and bin42.fa_assembly.RAST.CDS.268 and bin42.fa_assembly.RAST.CDS.2408_mRNA and bin42.fa_assembly.RAST.CDS.268_mRNA and bin42.fa_assembly.RAST.CDS.702 and bin42.fa_assembly.RAST.CDS.2408 and bin42.fa_assembly.RAST.CDS.960 and bin42.fa_assembly.RAST.CDS.960_mRNA

4. D-Fructose-1,6-bisphosphate 1-phosphohydrolase, EC 3.1.3.11
   H2O + D-fructose-1,6-bisphosphate => Phosphate + D-fructose-6-phosphate  (cytosol)
   Genes: bin42.fa_assembly.RAST.CDS.805 and bin42.fa_assembly.RAST.CDS.805_mRNA

5. D-fructose-1,6-bisphosphate D-glyceraldehyde-3-phosphate-lyase (glycerone-phosphate-forming), EC 4.1.2.13
   D-fructose-1,6-bisphosphate <=> Glycerone-phosphate + Glyceraldehyde3-phosphate  (cytosol)
   Genes: bin42.fa_assembly.RAST.CDS.475 and bin42.fa_assembly.RAST.CDS.475_mRNA

Genes: bin42.fa_assembly.RAST.CDS.702_mRNA, bin42.fa_assembly.RAST.CDS.268, bin42.fa_assembly.RAST.CDS.2408_mRNA, bin42.fa_assembly.RAST.CDS.268_mRNA, bin42.fa_assembly.RAST.CDS.702, bin42.fa_assembly.RAST.CDS.2408, bin42.fa_assembly.RAST.CDS.960, bin42.fa_assembly.RAST.CDS.960_mRNA, bin42.fa_assembly.RAST.CDS.805, bin42.fa_assembly.RAST.CDS.805_mRNA, bin42.fa_assembly.RAST.CDS.475, bin42.fa_assembly.RAST.CDS.475_mRNA, bin42.fa_assembly.RAST.CDS.784_mRNA, bin42.fa_assembly.RAST.CDS.784, bin42.fa_assembly.RAST.CDS.1784_mRNA, bin42.fa_assembly.RAST.CDS.1783, bin42.fa_assembly.RAST.CDS.1784, bin42.fa_assembly.RAST.CDS.1783_mRNA, bin42.fa_assembly.RAST.CDS.1608_mRNA, bin42.fa_assembly.RAST.CDS.1608

Subsystem: Methane metabolism